gapfilled_cpd00017_c0 (C-CoMP-STC/GEM-mit1002): Purine metabolism
Organism: an organism or community that the file does not name
79 reactions and 54 genes.
The model file names no subsystems; reactions are grouped by the subsystem or pathway that their identifiers have in BiGG, VMH, KEGG or MetaCyc, so a group may be only a fragment of its pathway.

1. XTP pyrophosphohydrolase (rxn01962_c0), EC 3.6.1.-, 3.6.1.19, 3.6.1.66
   H2O + XTP -> PPi + 2 H+ + XMP  (cytosol)
   Genes: 916

2. Xanthosine-5'-phosphate:L-glutamine amido-ligase (AMP-forming) (rxn00917_c0), EC 6.3.5.2
   H2O + ATP + L-Glutamine + XMP -> PPi + AMP + L-Glutamate + 3 H+ + GMP  (cytosol)
   Genes: 2680 or 2680

3. Guanosine 5'-monophosphate phosphohydrolase (rxn00913_c0), EC 3.1.3.5
   H2O + GMP -> Phosphate + Guanosine  (cytosol)
   Genes: 684 or 849 or 498

4. Guanosine ribohydrolase (rxn01226_c0), EC 3.2.2.1, 3.2.2.8
   H2O + Guanosine <-> D-Ribose + Guanine  (cytosol)
   Genes: 2886

5. Xanthosine ribohydrolase (rxn01545_c0), EC 3.2.2.1, 3.2.2.8
   H2O + Xanthosine <-> D-Ribose + XAN  (cytosol)
   Genes: 2886

6. Inosine ribohydrolase (rxn01299_c0), EC 3.2.2.1, 3.2.2.2, 3.2.2.8
   H2O + Inosine <-> D-Ribose + HYXN  (cytosol)
   Genes: 2886

7. IMP:diphosphate phospho-D-ribosyltransferase (rxn00836_c0), EC 2.4.2.8
   PRPP + HYXN -> PPi + H+ + IMP  (cytosol)
   Genes: 1584

8. IMP:L-aspartate ligase (GDP-forming) (rxn00838_c0), EC 6.3.4.4
   GTP + L-Aspartate + IMP -> Phosphate + GDP + 2 H+ + Adenylosuccinate  (cytosol)
   Genes: 516

9. N6-(1,2-dicarboxyethyl)AMP AMP-lyase (fumarate-forming) (rxn00800_c0), EC 4.3.2.2
   Adenylosuccinate <-> AMP + Fumarate  (cytosol)
   Genes: 1750 or 1750

10. 1-(5'-Phosphoribosyl)-5-amino-4-(N-succinocarboxamide)-imidazole AMP-lyase (rxn03136_c0), EC 4.3.2.2
   SAICAR <-> H+ + Fumarate + AICAR  (cytosol)
   Genes: 1750

11. 1-(5'-Phosphoribosyl)-5-amino-4-imidazolecarboxamide:pyrophosphate phosphoribosyltransferase (rxn03039_c0), EC 2.4.2.7
   PPi + H+ + AICAR <-> PRPP + 5-Amino-4-imidazolecarboxyamide  (cytosol)
   Genes: 2569

12. AMP:diphosphate phospho-D-ribosyltransferase (rxn00139_c0), EC 2.4.2.7, 2.4.2.8
   PRPP + Adenine -> PPi + AMP + H+  (cytosol)
   Genes: 2569

13. 5-phosphoribosylamine:diphosphate phospho-alpha-D-ribosyltransferase (glutamate-amidating) (rxn00790_c0), EC 2.4.2.14
   H2O + L-Glutamine + PRPP -> PPi + L-Glutamate + H+ + 5-Phosphoribosylamine  (cytosol)
   Genes: 2439

14. 5-Phospho-D-ribosylamine:glycine ligase (ADP-forming) (rxn02895_c0), EC 6.3.4.13
   ATP + Glycine + 5-Phosphoribosylamine -> ADP + Phosphate + H+ + GAR  (cytosol)
   Genes: 3840

15. 10-Formyltetrahydrofolate:5'-phosphoribosylglycinamide formyltransferase (rxn03004_c0), EC 2.1.2.2
   10-Formyltetrahydrofolate + GAR <-> H+ + Tetrahydrofolate + N-Formyl-GAR  (cytosol)
   Genes: 2135

16. 10-Formyltetrahydrofolate:5'-phosphoribosyl-5-amino-4-imidazolecarboxamide formyltransferase (rxn03137_c0), EC 2.1.2.3
   10-Formyltetrahydrofolate + AICAR <-> Tetrahydrofolate + FAICAR  (cytosol)
   Genes: 3838

17. IMP 1,2-hydrolase (decyclizing) (rxn00832_c0), EC 2.1.2.3, 3.5.4.10
   H2O + IMP <-> FAICAR  (cytosol)
   Genes: 3838

18. 5'-Phosphoribosylformylglycinamide:L-glutamine amido-ligase (ADP-forming) (rxn03084_c0), EC 6.3.5.3
   H2O + ATP + L-Glutamine + N-Formyl-GAR -> ADP + Phosphate + L-Glutamate + H+ + 5'-Phosphoribosylformylglycinamidine  (cytosol)
   Genes: 1000 and 1000

19. 2-(Formamido)-N1-(5-phosphoribosyl)acetamidine cyclo-ligase (ADP-forming) (rxn02937_c0), EC 6.3.3.1
   ATP + 5'-Phosphoribosylformylglycinamidine -> ADP + Phosphate + H+ + AIR  (cytosol)
   Genes: 2134

20. 5-amino-1-(5-phospho-D-ribosyl)imidazole:carbon-dioxide ligase (ADP-forming) (rxn05114_c0), EC 6.3.4.18
   ATP + H2CO3 + AIR -> ADP + Phosphate + H+ + 5-phosphoribosyl-5-carboxyaminoimidazole  (cytosol)
   Genes: 506

21. 5-carboxyamino-1-(5-phospho-D-ribosyl)imidazole carboxymutase (rxn05115_c0), EC 5.4.99.18
   5-phosphoribosyl-5-carboxyaminoimidazole <-> 5'-Phosphoribosyl-4-carboxy-5-aminoimidazole  (cytosol)
   Genes: 505

22. 1-(5-Phosphoribosyl)-5-amino-4-carboxyimidazole:L-aspartate ligase (ADP-forming) (rxn03147_c0), EC 6.3.2.6
   ATP + L-Aspartate + 5'-Phosphoribosyl-4-carboxy-5-aminoimidazole -> ADP + Phosphate + H+ + SAICAR  (cytosol)
   Genes: 2120

23. GMP:diphosphate 5-phospho-alpha-D-ribosyltransferase (rxn00915_c0), EC 2.4.2.22, 2.4.2.7, 2.4.2.8
   PRPP + Guanine -> PPi + H+ + GMP  (cytosol)
   Genes: 1584

24. ATP:GMP phosphotransferase (rxn00239_c0), EC 2.7.4.8
   ATP + H+ + GMP <-> ADP + GDP  (cytosol)
   Genes: 101

25. Inosine 5'-monophosphate phosphohydrolase (rxn00831_c0), EC 3.1.3.5, 3.1.3.99
   H2O + IMP -> Phosphate + Inosine  (cytosol)
   Genes: 849 or 498 or 684

26. IMP:NAD+ oxidoreductase (rxn00834_c0), EC 1.1.1.205
   H2O + NAD + IMP <-> NADH + H+ + XMP  (cytosol)
   Genes: 2681

27. Xanthosine 5'-phosphate phosphohydrolase (rxn01961_c0), EC 3.1.3.5
   H2O + XMP -> Phosphate + Xanthosine  (cytosol)
   Genes: 684 or 849 or 498

28. hypoxanthine:NAD+ oxidoreductase (rxn01297_c0), EC 1.17.1.4
   H2O + NAD + HYXN <-> NADH + H+ + XAN  (cytosol)
   Genes: 1511 or 1511 or 1510 or 2831

29. xanthine:NAD+ oxidoreductase (rxn01522_c0), EC 1.1.1.204, 1.17.1.4
   H2O + NAD + XAN -> NADH + H+ + Urate  (cytosol)
   Genes: 2831 or (1510 and 1511 and 1511)

30. Urate:oxygen oxidoreductase (rxn01523_c0), EC 1.7.3.3
   H2O + O2 + Urate -> H2O2 + 5-Hydroxyisourate  (cytosol)

31. 5-Hydroxyisourate amidohydrolase (rxn04453_c0), EC 3.5.2.17
   H2O + 5-Hydroxyisourate -> H+ + 5-Hydroxy-2-oxo-4-ureido-2,5-dihydro-1H-imidazole-5-carboxylate  (cytosol)
   Genes: 1507

32. 5-hydroxy-2-oxo-4-ureido-2,5-dihydro-1H-imidazole-5-carboxylate carboxy-lyase [(S)-allantoin-forming] (rxn24134_c0), EC 4.1.1.97
   H+ + 5-Hydroxy-2-oxo-4-ureido-2,5-dihydro-1H-imidazole-5-carboxylate -> CO2 + (S)-(+)-allantoin  (cytosol)
   Genes: 1508

33. (S)(+)-Allantoin amidohydrolase (rxn15334_c0), EC 3.5.2.5
   H2O + (S)-(+)-allantoin -> H+ + Allantoate  (cytosol)

34. allantoate amidinohydrolase (decarboxylating) (rxn01747_c0), EC 3.5.3.9
   H2O + 2 H+ + Allantoate <-> CO2 + NH3 + Ureidoglycine  (cytosol)

35. rxn04457 (rxn04457_c0)
   5-Hydroxy-2-oxo-4-ureido-2,5-dihydro-1H-imidazole-5-carboxylate -> CO2 + (R)-Allantoin  (cytosol)

36. urate,NADH:oxygen oxidoreductase (5-hydroxyisourate forming) (rxn16356_c0), EC 1.14.13.113
   NADH + O2 + H+ + Urate -> H2O + NAD + 5-Hydroxyisourate  (cytosol)

37. Adenine aminohydrolase (rxn00926_c0), EC 3.5.4.2
   H2O + H+ + Adenine <-> NH3 + HYXN  (cytosol)

38. inosine:phosphate alpha-D-ribosyltransferase (rxn01358_c0), EC 2.4.2.1, 2.4.2.15
   HYXN + Ribose 1-phosphate -> Phosphate + Inosine  (cytosol)

39. Guanine aminohydrolase (rxn01225_c0), EC 3.5.4.3
   H2O + H+ + Guanine -> NH3 + XAN  (cytosol)
   Genes: 1506

40. guanosine:phosphate alpha-D-ribosyltransferase (rxn01548_c0), EC 2.4.2.1, 2.4.2.15
   Guanine + Ribose 1-phosphate -> Phosphate + Guanosine  (cytosol)

41. ATP:AMP phosphotransferase (rxn00097_c0), EC 2.7.4.3
   ATP + AMP + H+ <-> 2 ADP  (cytosol)
   Genes: 2561

42. ATP:GDP phosphotransferase (rxn00237_c0), EC 2.7.4.6
   ATP + GDP <-> ADP + GTP  (cytosol)
   Genes: 2695

43. Adenosine 5'-monophosphate phosphohydrolase (rxn00132_c0), EC 3.1.3.5
   H2O + AMP -> Phosphate + Adenosine  (cytosol)
   Genes: 684 or 3870

44. Adenosine aminohydrolase (rxn01137_c0), EC 3.5.4.4
   H2O + H+ + Adenosine -> NH3 + Inosine  (cytosol)
   Genes: 1516 or 2845

45. Adenosine:phosphate alpha-D-ribosyltransferase (rxn01138_c0), EC 2.4.2.1
   Phosphate + Adenosine <-> Adenine + Ribose 1-phosphate  (cytosol)

46. P1,P4-bis(5'-adenosyl)-tetraphosphate nucleotidebisphosphohydrolase (rxn00095_c0), EC 3.6.1.41
   H2O + AppppA -> 2 ADP  (cytosol)
   Genes: 759

47. GDP phosphohydrolase (rxn00236_c0), EC 3.6.1.42, 3.6.1.5, 3.6.1.6
   H2O + GDP -> Phosphate + 2 H+ + GMP  (cytosol)
   Genes: 476

48. ADPribose ribophosphohydrolase (rxn00775_c0), EC 3.6.1.-, 3.6.1.13, 3.6.1.21
   H2O + ADPribose -> AMP + 2 H+ + ribose-5-phosphate  (cytosol)
   Genes: 651 or 1417

49. 2'-Deoxyadenosine 5'-diphosphate:oxidized-thioredoxin 2'-oxidoreductase (rxn05231_c0), EC 1.17.4.1
   ADP + trdrd -> H2O + dADP + trdox  (cytosol)
   Genes: 2111 or 2110

50. ATP:dAMP phosphotransferase (rxn01127_c0), EC 2.7.4.11, 2.7.4.3
   ATP + H+ + dAMP <-> ADP + dADP  (cytosol)
   Genes: 2561

51. dATP:pyruvate 2-O-phosphotransferase (rxn00840_c0), EC 2.7.1.40
   Pyruvate + dATP <-> Phosphoenolpyruvate + H+ + dADP  (cytosol)
   Genes: 2326

52. dGTP:pyruvate 2-O-phosphotransferase (rxn01354_c0), EC 2.7.1.40
   Pyruvate + dGTP <-> Phosphoenolpyruvate + H+ + dGDP  (cytosol)
   Genes: 2326

53. ATP:(d)GMP phosphotransferase (rxn01509_c0), EC 2.7.4.12, 2.7.4.8
   ATP + H+ + dGMP <-> ADP + dGDP  (cytosol)
   Genes: 101

54. ATP:dGDP phosphotransferase (rxn01353_c0), EC 2.7.4.6
   ATP + dGDP <-> ADP + dGTP  (cytosol)
   Genes: 2695

55. dGTP triphosphohydrolase (rxn01352_c0), EC 3.1.5.1
   H2O + dGTP <-> Deoxyguanosine + Triphosphate  (cytosol)
   Genes: 2224

56. 2'-Deoxyguanosine 5'-triphosphate diphosphohydrolase (rxn01351_c0), EC 3.6.1.-, 3.6.1.19
   H2O + dGTP -> PPi + 2 H+ + dGMP  (cytosol)
   Genes: 775

57. 2'-Deoxyguanosine 5'-monophosphate phosphohydrolase (rxn01445_c0), EC 3.1.3.5
   H2O + dGMP -> Phosphate + Deoxyguanosine  (cytosol)
   Genes: 684 or 849 or 498

58. ATP:dADP phosphotransferase (rxn00839_c0), EC 2.7.4.6
   ATP + dADP <-> ADP + dATP  (cytosol)
   Genes: 2695

59. ATP:sulfate adenylyltransferase (rxn00379_c0), EC 2.7.7.4
   ATP + Sulfate -> PPi + APS  (cytosol)
   Genes: 1235 or 1232

60. ATP:adenylylsulfate 3'-phosphotransferase (rxn00361_c0), EC 2.7.1.25
   ATP + APS -> ADP + 3-phosphoadenylylsulfate + H+  (cytosol)
   Genes: 1234

61. GTP:pyruvate 2-O-phosphotransferase (rxn00304_c0), EC 2.7.1.40
   Pyruvate + GTP -> GDP + Phosphoenolpyruvate + H+  (cytosol)
   Genes: 2326

62. ATP:GTP 3'-diphosphotransferase (rxn00303_c0), EC 2.7.6.5
   ATP + GTP -> AMP + 2 H+ + Guanosine 5'-triphosphate,3'-diphosphate  (cytosol)
   Genes: 103 or 774

63. Guanosine 3'-diphosphate 5'-triphosphate 5'-phosphohydrolase (rxn02449_c0), EC 3.6.1.11, 3.6.1.40
   H2O + Guanosine 5'-triphosphate,3'-diphosphate -> Phosphate + H+ + Guanosine 3',5'-bis(diphosphate)  (cytosol)
   Genes: 498

64. guanosine-3',5'-bis(diphosphate) 3'-diphosphohydrolase (rxn00242_c0), EC 3.1.7.2
   H2O + Guanosine 3',5'-bis(diphosphate) -> PPi + GDP  (cytosol)
   Genes: 103

65. ATP diphosphate-lyase (cyclizing; 3',5'-cyclic-AMP-forming) (rxn00065_c0), EC 4.6.1.1
   ATP -> PPi + H+ + cAMP  (cytosol)
   Genes: 404 or 2823

66. Adenosine 3',5'-phosphate 5'-nucleotidohydrolase (rxn00140_c0), EC 3.1.4.17, 3.1.4.53
   H2O + cAMP <-> AMP + H+  (cytosol)
   Genes: 653

67. GTP phosphohydrolase (vesicle-releasing) (rxn00241_c0), EC 3.6.1.15, 3.6.1.5, 3.6.5.1
   H2O + GTP -> Phosphate + GDP + H+  (cytosol)
   Genes: 481

68. 2'-Deoxyadenosine 5'-monophosphate phosphohydrolase (rxn01507_c0), EC 3.1.3.5
   H2O + dAMP -> Phosphate + Deoxyadenosine  (cytosol)
   Genes: 684 or 849 or 498

69. Deoxyadenosine aminohydrolase (rxn01858_c0), EC 3.5.4.4
   H2O + H+ + Deoxyadenosine -> NH3 + Deoxyinosine  (cytosol)
   Genes: 1516 or 2845

70. GTP diphosphohydrolase (diphosphate-forming) (rxn00301_c0), EC 3.6.1.19, 3.6.1.8
   H2O + GTP -> PPi + 2 H+ + GMP  (cytosol)
   Genes: 775

71. 2'-Deoxyguanosine 5'-diphosphate:oxidized-thioredoxin 2'-oxidoreductase (rxn05233_c0), EC 1.17.4.1
   GDP + trdrd -> H2O + dGDP + trdox  (cytosol)
   Genes: 2127 or 500 or 1266 or 2111 or 2110

72. ATP diphosphohydrolase (diphosphate-forming) (rxn00063_c0), EC 3.6.1.8
   H2O + ATP -> PPi + AMP + 2 H+  (cytosol)
   Genes: 775

73. ATP:dIDP phosphotransferase (rxn02517_c0), EC 2.7.4.6
   ATP + dIDP <-> ADP + dITP  (cytosol)
   Genes: 2695

74. 2'-Deoxyinosine-5'-triphosphate pyrophosphohydrolase (rxn02518_c0), EC 3.6.1.-, 3.6.1.19
   H2O + dITP -> PPi + 2 H+ + dIMP  (cytosol)
   Genes: 916

75. (S)-ureidoglycolate amidohydrolase (decarboxylating) (rxn00327_c0), EC 3.5.1.116, 3.5.3.19
   H2O + 2 H+ + Ureidoglycolate -> CO2 + 2 NH3 + Glyoxalate  (cytosol)

76. adenosine 3'-phosphate phosphohydrolase (rxn01139_c0), EC 3.1.3.6
   H2O + 3'-AMP -> Phosphate + Adenosine  (cytosol)

77. Inosine 5'-triphosphate pyrophosphohydrolase (rxn00514_c0), EC 3.6.1.-, 3.6.1.19, 3.6.1.8
   H2O + ITP -> PPi + 2 H+ + IMP  (cytosol)
   Genes: 916

78. ATP:IDP phosphotransferase (rxn00515_c0), EC 2.7.4.6
   ATP + IDP <-> ADP + ITP  (cytosol)
   Genes: 2695

79. ITP phosphohydrolase (rxn00513_c0), EC 3.6.1.-, 3.6.1.15, 3.6.1.5
   H2O + ITP -> Phosphate + H+ + IDP  (cytosol)
   Genes: 3869